Path2Models BMID000000140592: alpha-Linolenic acid metabolism
Organism: Roseburia hominis (strain DSM 16839 / NCIMB 14029 / A2-183)
6 reactions and 2 genes.
The model assigns no subsystems; reactions are grouped by the KEGG pathway of their KEGG reaction, so a group may be only a fragment of its pathway. Arrows are two-way because the pipeline did not curate directions.

1. R07897, EC 4.2.1.17, 4.2.1.74
   H2O + OPC4-trans-2-enoyl-CoA <-> OPC4-3-hydroxyacyl-CoA  (intracellular)
   Genes: MetaCyc_GHYQ_1931_MONOMER

2. R07898, EC 1.1.1.211, 1.1.1.35
   H(+) + NADH(2-) + OPC4-3-ketoacyl-CoA <-> OPC4-3-hydroxyacyl-CoA + NAD(+)  (intracellular)
   Genes: MetaCyc_GHYQ_557_MONOMER

3. R07890, EC 1.1.1.211, 1.1.1.35
   H(+) + NADH(2-) + OPC8-3-ketoacyl-CoA <-> OPC8-3-hydroxyacyl-CoA + NAD(+)  (intracellular)
   Genes: MetaCyc_GHYQ_557_MONOMER

4. R07889, EC 4.2.1.17, 4.2.1.74
   H2O + OPC8-trans-2-enoyl-CoA <-> OPC8-3-hydroxyacyl-CoA  (intracellular)
   Genes: MetaCyc_GHYQ_1931_MONOMER

5. R07894, EC 1.1.1.211, 1.1.1.35
   H(+) + NADH(2-) + OPC6-3-ketoacyl-CoA <-> OPC6-3-hydroxyacyl-CoA + NAD(+)  (intracellular)
   Genes: MetaCyc_GHYQ_557_MONOMER

6. R07893, EC 4.2.1.17, 4.2.1.74
   H2O + OPC6-trans-2-enoyl-CoA <-> OPC6-3-hydroxyacyl-CoA  (intracellular)
   Genes: MetaCyc_GHYQ_1931_MONOMER